Arginine and proline metabolism in Streptococcus parauberis KCTC 11537
Subsystem of AGORA2 Streptococcus parauberis KCTC 11537, a genome-scale metabolic model of Streptococcus parauberis KCTC 11537, version 2.01. It holds 19 reactions and 15 genes.

1. Arginine deiminase, EC 3.5.3.6
   L-arginine + Water => L-citrulline + Ammonium  (cytosol)
   Genes: g.3766.peg.290 or g.3766.peg.290
   MetaNetX MNXR81722

2. arginine decarboxylase, EC 4.1.1.19
   L-arginine + proton => agmatinium(2+) + Carbon dioxide  (cytosol)
   MetaNetX MNXR778

3. agmatinase, EC 3.5.3.11
   agmatinium(2+) + Water => Putrescine + Urea  (cytosol)
   MetaNetX MNXR558

4. Carbamate kinase, EC 2.7.2.2
   ATP + Carbon dioxide + Ammonium <=> ADP + Carbamoyl phosphate + 2 proton  (cytosol)
   Genes: g.3766.peg.426
   MetaNetX MNXR81878

5. N-acetylornithine carbamoyltransferase, EC 2.1.3.9
   N(2)-acetyl-L-ornithine + Carbamoyl phosphate => N-Acetyl-L-citrulline + hydrogenphosphate  (cytosol)
   Genes: 936154.3.peg.1352
   MetaNetX MNXR8742

6. L-Erythro-4-Hydroxyglutamate:2-Oxoglutarate Aminotransferase, EC 2.6.1.1
   2-Oxoglutarate + erythro-4-hydroxy-L-glutamate(1-) => 4-hydroxy-2-oxoglutarate(2-) + L-glutamate  (cytosol)
   Genes: g.3766.peg.1939 or g.3766.peg.1994
   MetaNetX MNXR33771

7. 2-dehydro-3-deoxy-phosphogluconate aldolase, EC 4.1.2.14
   4-hydroxy-2-oxoglutarate(2-) <=> glyoxylate + Pyruvate  (cytosol)
   Genes: ((g.3766.peg.677 or g.3766.peg.604) and (g.3766.peg.677 or g.3766.peg.604)) or (g.3766.peg.677 or g.3766.peg.604)
   MetaNetX MNXR1487

8. glutamate 5-kinase, EC 2.7.2.11
   ATP + L-glutamate => ADP + L-Glutamate 5-phosphate  (cytosol)
   Genes: 936154.3.306.peg
   MetaNetX MNXR32778

9. Glutamate-5-semialdehyde dehydrogenase, reversible, EC 1.2.1.41
   L-Glutamate 5-phosphate + proton + Nicotinamide adenine dinucleotide phosphate - reduced <=> L-Glutamate 5-semialdehyde + Nicotinamide adenine dinucleotide phosphate + hydrogenphosphate  (cytosol)
   Genes: 936154.3.307.peg
   MetaNetX MNXR2454

10. gamma-glutamyl-gamma aminobutyric acid dehydrogenase, EC 1.2.1.-
   gamma-glutamyl-gamma-butyraldehyde + Water + Nicotinamide adenine dinucleotide phosphate <=> gamma-glutamyl-gamma aminobutyric acid + 2 proton + Nicotinamide adenine dinucleotide phosphate - reduced  (cytosol)
   Genes: g.3766.peg.2036
   MetaNetX MNXR2598

11. Gamma-glutamyl-gamma aminobutyric acid dehydrogenase, NAD, EC 1.2.1.-
   gamma-glutamyl-gamma-butyraldehyde + Water + Nicotinamide adenine dinucleotide <=> gamma-glutamyl-gamma aminobutyric acid + 2 proton + Nicotinamide adenine dinucleotide - reduced  (cytosol)
   Genes: g.3766.peg.2036
   MetaNetX MNXR85589

12. methylthioadenosine nucleosidase, EC 3.2.2.16
   5-Methylthioadenosine + Water => 5-Methylthio-D-ribose + Adenine  (cytosol)
   Genes: (g.3766.peg.1053 or g.3766.peg.1394) and (g.3766.peg.1394 or g.3766.peg.1053)
   MetaNetX MNXR3638

13. ornithine cyclodeaminase, EC 4.3.1.12
   Ornithine => Ammonium + L-proline  (cytosol)
   Genes: 936154.3.845.peg
   MetaNetX MNXR83536

14. L-ProlineNADP+ 5-oxidoreductase, EC 1.5.1.2
   Nicotinamide adenine dinucleotide phosphate + L-proline <=> 1-Pyrroline-5-carboxylate + 2 proton + Nicotinamide adenine dinucleotide phosphate - reduced  (cytosol)
   Genes: 936154.3.peg.1973
   MetaNetX MNXR7299

15. L-ProlineNAD+ 5-Oxidoreductase, EC 1.5.1.2, 1.5.99.8
   Nicotinamide adenine dinucleotide + L-proline => 1-Pyrroline-5-carboxylate + 2 proton + Nicotinamide adenine dinucleotide - reduced  (cytosol)
   Genes: g.3766.peg.1149
   Rhea 14108; KEGG R01248; MetaNetX MNXR102303

16. ornithine transaminase, EC 2.6.1.13
   2-Oxoglutarate + Ornithine => L-Glutamate 5-semialdehyde + L-glutamate  (cytosol)
   MetaNetX MNXR32050

17. Succinylarginine dihydrolase, EC 2.6.1.69
   2 Water + 2 proton + N2-Succinyl-L-arginine => Carbon dioxide + 2 Ammonium + N2-Succinyl-L-ornithine  (cytosol)
   Genes: g.3766.peg.290
   MetaNetX MNXR84149

18. N-succinyl-L-citrulline desuccinylase (spontaneous)
   Water + N-succinyl-L-citrulline => L-citrulline + proton + Succinate  (cytosol)

19. putative succinylornthine synthesis (hypothetical reaction)
   Ornithine + Succinate => Water + N2-Succinyl-L-ornithine  (cytosol)